C5-BRANCHED DIBASIC ACID METABOLISM in an organism or community that the file does not name
Subsystem of reduced_model_S42 (LewisLabUCSD/iCHO3K), a genome-scale metabolic model of an organism or community that the file does not name. It holds 6 reactions and 4 genes.

1. Itaconate--CoA ligase (GDP-forming), mitochondrial, EC 6.2.1.4
   CoA + gtp c10h12n5o14p3 + itaconate c5h4o4 ⇌ phosphate + gdp c10h12n5o11p2 + itaconyl coa c26h35n7o19p3s  (mitochondrion)
   Genes: Suclg1 and Suclg2

2. L-Citramalyl-CoA hydro-lyase, mitochondrial, EC 4.2.1.56
   h2o + itaconyl coa c26h35n7o19p3s ⇌ (3s)-citramalyl-coa(5-); 2-hydroxy-2-methyl-butanedioyl - coa  (mitochondrion)
   Genes: Clybl

3. L-Citramalyl-CoA pyruvate-lyase, EC 4.1.3.25
   (3s)-citramalyl-coa(5-); 2-hydroxy-2-methyl-butanedioyl - coa → pyruvate + acetyl-coa  (mitochondrion)
   Genes: Clybl

4. Itaconate--CoA ligase (ADP-forming), mitochondrial, EC 6.2.1.5
   CoA + atp c10h12n5o13p3 + itaconate c5h4o4 ⇌ adp c10h12n5o10p2 + phosphate + itaconyl coa c26h35n7o19p3s  (mitochondrion)
   Genes: Suclg1 and Sucla2

5. mesaconate--CoA ligase (ADP-forming), mitochondrial
   CoA + atp c10h12n5o13p3 + mesaconate;(e)-2-methyl-2-butenedioic acid ⇌ adp c10h12n5o10p2 + phosphate + mesaconyl-coa  (mitochondrion)
   Genes: Suclg1 and Sucla2

6. mesaconate--CoA ligase (GDP-forming)
   CoA + gtp c10h12n5o14p3 + mesaconate;(e)-2-methyl-2-butenedioic acid ⇌ phosphate + gdp c10h12n5o11p2 + mesaconyl-coa  (mitochondrion)
   Genes: Suclg1 and Suclg2